Terpenoid backbone biosynthesis in uncultured Dorea sp.
Subsystem of 286138.0 (lanl/friendlyNets), a genome-scale metabolic model of uncultured Dorea sp.. It holds 14 reactions and 8 genes.
The model file names no subsystems; reactions are grouped by the subsystem or pathway that their identifiers have in BiGG, VMH, KEGG or MetaCyc, so a group may be only a fragment of its pathway.

reaction | equation | compartment | EC | gene rule | PMID
1-Deoxy-D-xylulose-5-phosphate isomeroreductase | 2-C-methyl-D-erythritol4-phosphate + NADP <=> 1-deoxy-D-xylulose5-phosphate + NADPH + H+ | cytosol | 1.1.1.267 | SCH64982.1 | -
CTP: 2-C-Methyl-D-erythritol 4-phosphate cytidylyltransferase | CTP + 2-C-methyl-D-erythritol4-phosphate => PPi + 4--cytidine5-diphospho-2-C-methyl-D-erythritol | cytosol | 2.7.7.60 | SCH88697.1 | -
ATP:4-(Cytidine 5'-diphospho)-2-C-methyl-D-erythritol 2-phosphotransferase | 4--cytidine5-diphospho-2-C-methyl-D-erythritol + ATP => ADP + H+ + 2-phospho-4--cytidine5-diphospho-2-C-methyl-D-erythritol | cytosol | 2.7.1.148 | SCH63116.1 | -
2-Phospho-4-(cytidine 5'-diphospho)-2-C-methyl-D-erythritol CMP-lyase (cyclizing) | 2-phospho-4--cytidine5-diphospho-2-C-methyl-D-erythritol <=> 2-C-methyl-D-erythritol2-4-cyclodiphosphate + CMP | cytosol | 4.6.1.12 | SCH16423.1 | -
(E)-4-hydroxy-3-methylbut-2-en-1-yl-diphosphate:oxidized ferredoxinoxidoreductase (hydrating) | 2 H+ + 2-C-methyl-D-erythritol2-4-cyclodiphosphate + 2 Reducedferredoxin => H2O + 1-Hydroxy-2-methyl-2-butenyl 4-diphosphate + 2 Oxidizedferredoxin | cytosol | 1.17.7.1 | - | -
1-hydroxy-2-methyl-2-(E)-butenyl 4-diphosphate reductase (dmpp) | 1-Hydroxy-2-methyl-2-butenyl 4-diphosphate + NADH + H+ => H2O + NAD + DMAPP | cytosol | 1.17.1.2 | SCH19428.1 | -
Isopentenyl-diphosphate delta3-delta2-isomerase | Isopentenyldiphosphate <=> DMAPP | cytosol | 5.3.3.2 | SCH09194.1 | -
Dimethylallyl-diphosphate:isopentenyl-diphosphate | Isopentenyldiphosphate + DMAPP => PPi + H+ + Geranyldiphosphate | cytosol | 2.5.1.1 | - | -
Geranyl-diphosphate:isopentenyl-diphosphate geranyltrans-transferase | Geranyldiphosphate + Isopentenyldiphosphate => PPi + H+ + Farnesyldiphosphate | cytosol | 2.5.1.10 | SCH08618.1 | -
(2E,6E)-farnesyl-diphosphate:isopentenyl-diphosphate farnesyltranstransferase (adding 4 isopentenyl units) | 4 Isopentenyldiphosphate + Farnesyldiphosphate => 4 PPi + 4 H+ + all-trans-Heptaprenyl diphosphate | cytosol | 2.5.1.30 | SCH19750.1 | -
isopentenyl-diphosphate:NAD(P)+ oxidoreductase | NADPH + H+ + 1-Hydroxy-2-methyl-2-butenyl 4-diphosphate => H2O + NADP + Isopentenyldiphosphate | cytosol | 1.17.1.2 | SCH19428.1 | -
(2E,6E)-farnesyl-diphosphate:isopentenyl-diphosphate cistransferase (adding 8 isopentenyl units) | 7 Isopentenyldiphosphate + trans,trans,cis-Geranylgeranyl diphosphate => 7 PPi + 7 H+ + Bactoprenyl diphosphate | cytosol | 2.5.1.31 | - | -
S-Adenosyl-L-methionine:protein-C-terminal-S-farnesyl-L-cysteine O-methyltransferase | Protein C-terminal S-farnesyl-L-cysteine methyl ester + S-Adenosyl-homocysteine => Protein C-terminal S-farnesyl-L-cysteine + S-Adenosyl-L-methionine | cytosol | 2.1.1.100 | - | -
prenylcycteine methylesterase | H+ + Methanol + Protein C-terminal S-farnesyl-L-cysteine => H2O + Protein C-terminal S-farnesyl-L-cysteine methyl ester | cytosol | 3.1.1.- | - | -